AGORA2 Escherichia coli KTE68: Pyrimidine catabolism
Organism: Escherichia coli KTE68
16 reactions and 21 genes.

- 2-Deoxy-5-hydroxymethylcytidine-5-diphosphate + ATP ⇌ 2-Deoxy-5-hydroxymethylcytidine-5-triphosphate + ADP in the cytosol. ATP:2-deoxy-5-hydroxymethylcytidine-5-diphosphate phosphotransferase, encoded by WP_000963837.1.
- cytosine + H2O + H+ → Ammonium + uracil in the cytosol. Cytosine Deaminase (EC 3.5.4.1), encoded by WP_001309292.1 or A1U9_RS25105.
- phosphate + Uridine ⇌ alpha-D-Ribose 1-phosphate + uracil in the cytosol. Pyrimidine-Nucleoside Phosphorylase (Uracil) (EC 2.4.2.2, 2.4.2.3), encoded by WP_000045180.1 or A1U9_RS00845.
- dCTP + 2 H2O → dUMP + Ammonium + Diphosphate in the cytosol. dCTP aminohydrolase (dUMP-forming), encoded by A1U9_RS10095 or WP_000553553.1.
- dUMP + H2O → Deoxyuridine + phosphate in the cytosol. 5-Nucleotidase (dUMP) (EC 3.1.3.5, 3.1.3.89), encoded by (A1U9_RS00310 or A1U9_RS24430) or A1U9_RS07035.
- 5,6-dihydrouracil + H2O → N-carbamoyl-beta-alaninate + H+ in the cytosol. Dihydropyrimidinase (5, 6-Dihydrouracil) (EC 3.5.2.2), encoded by A1U9_RS19465 or A1U9_RS15285 or A1U9_RS20515.
- 5,6-dihydrothymine + H2O → 3-Ureidoisobutyrate + H+ in the cytosol. Dihydropyrimidinase (Dihydrothymine) (EC 3.5.2.2), encoded by A1U9_RS19465 or A1U9_RS15285 or A1U9_RS20515.
- dUTP + H2O → dUMP + H+ + Diphosphate in the cytosol. DUTP Diphosphatase (EC 3.6.1.-, 3.6.1.23, 3.6.1.9), encoded by (A1U9_RS01815 or WP_000976070.1) or (WP_001305111.1 or A1U9_RS05020 or WP_001309379.1).
- 5-Methylcytosine + H2O + H+ → Ammonium + Thymine in the cytosol. 5-Methylcytosine aminohydrolase (EC 3.5.4.1), encoded by WP_001309292.1 or A1U9_RS25105.
- phosphate + Thymidine ⇌ 2-Deoxy-D-ribose 1-phosphate + Thymine in the cytosol. Thymidine Phosphorylase (EC 2.4.2.2, 2.4.2.4), encoded by WP_000477811.1 or A1U9_RS18065.
- H2O + UMP → phosphate + Uridine in the cytosol. 5-Nucleotidase (UMP) (EC 3.1.3.5), encoded by A1U9_RS00310 or A1U9_RS24430.
- dCMP + H2O → Deoxycytidine + phosphate in the cytosol. 5-Nucleotidase (dCMP) (EC 3.1.3.5, 3.1.3.89), encoded by A1U9_RS24430 or A1U9_RS00310.
- Deoxycytidine + H2O + H+ → Deoxyuridine + Ammonium in the cytosol. Deoxycytidine Deaminase (EC 3.5.4.5), encoded by (A1U9_RS10095 or WP_000553553.1) or A1U9_RS24185.
- CMP + H2O → Cytidine + phosphate in the cytosol. 5-Nucleotidase (CMP) (EC 3.1.3.5, 3.1.3.91), encoded by A1U9_RS24430 or A1U9_RS00310.
- Cytidine + H2O + H+ → Ammonium + Uridine in the cytosol. Cytidine Deaminase (EC 3.5.4.5), encoded by (WP_000553553.1 or A1U9_RS10095) or A1U9_RS24185.
- dTMP + H2O → phosphate + Thymidine in the cytosol. 5-Nucleotidase (dTMP) (EC 3.1.3.35, 3.1.3.5, 3.1.3.89), encoded by A1U9_RS00310 or A1U9_RS24430.

Genes: WP_000963837.1, WP_001309292.1, A1U9_RS25105, WP_000553553.1, A1U9_RS10095, A1U9_RS24185, A1U9_RS19465, A1U9_RS15285, A1U9_RS20515, A1U9_RS01815, WP_000976070.1, WP_001305111.1, A1U9_RS05020, WP_001309379.1, A1U9_RS00310, A1U9_RS24430, A1U9_RS07035, WP_000045180.1, A1U9_RS00845, WP_000477811.1, A1U9_RS18065